panLactobacillus_crispatus (korem-lab/pymgpipe): Tryptophan metabolism
Organism: an organism or community that the file does not name
6 reactions.

1. 5-Hydroxy-L-Tryptophan Decarboxy-Lyase (5HLTDL), EC 4.1.1.28
   5-hydroxy-L-tryptophan + proton => Carbon dioxide + Serotonin  (cytosol)

2. 5-Hydroxykynurenamine Decarboxy-Lyase (5HXKYNDCL), EC 4.1.1.28
   5-hydroxykynurenine + proton => 5-Hydroxykynurenamine + Carbon dioxide  (cytosol)

3. Acetyl Coenzyme A C-Acetyltransferase (ACACT1r), EC 2.3.1.9
   2 Acetyl-CoA <=> Acetoacetyl-CoA + Coenzyme A  (cytosol)

4. 5-(2-Formylethyl)-4,6-dihydroxypicolinate: NADP+ Oxidoreductase (FEDHPNTOR)
   5-(beta-Formylethyl)-4,6-dihydroxypicolinate + Water + Nicotinamide adenine dinucleotide phosphate <=> 5-(beta-Carboxyethyl)-4,6-dihydroxypicolinate + 2 proton + Nicotinamide adenine dinucleotide phosphate - reduced  (cytosol)

5. 5-(2-Formylethyl)-4,6-dihydroxypicolinate: NAD+ Oxidoreductase (FEDHPOR)
   5-(beta-Formylethyl)-4,6-dihydroxypicolinate + Water + Nicotinamide adenine dinucleotide <=> 5-(beta-Carboxyethyl)-4,6-dihydroxypicolinate + 2 proton + Nicotinamide adenine dinucleotide - reduced  (cytosol)

6. L-Tryptophan Decarboxy-Lyase (LTDCL), EC 4.1.1.28
   proton + L-tryptophan => Carbon dioxide + Tryptamine  (cytosol)